One subsystem of AGORA2 Escherichia coli 1 2264, a genome-scale metabolic model of Escherichia coli 1 2264, version 2.01: 17 reactions and 24 genes.

reaction | equation | compartment | EC | gene rule | PMID
galactose-6-phosphate isomerase | 6-Phospho-D-galactose ⇌ D-Tagatose 6-phosphate | cytosol | 5.3.1.26 | WP_000151734.1 or EC12264_RS00855 | -
Galactitol-1-phosphate dehydrogenase | Galactitol 1-phosphate + NAD+ ⇌ H+ + NADH + D-Tagatose 6-phosphate | cytosol | 1.1.1.251 | (EC12264_RS19675 or WP_000844200.1) or (WP_000844200.1 or EC12264_RS19675) | -
galactonate dehydratase | D-Galactonate → 2-Dehydro-3-deoxy-D-galactonate + H2O | cytosol | 4.2.1.6 | EC12264_RS10525 or EC12264_RS10525 | -
2-dehydro-3-deoxygalactonokinase | 2-Dehydro-3-deoxy-D-galactonate + ATP → 2-Dehydro-3-deoxy-D-galactonate 6-phosphate + ADP + H+ | cytosol | 2.7.1.58 | EC12264_RS10515 | -
2-dehydro-3-deoxy-6-phosphogalactonate aldolase | 2-Dehydro-3-deoxy-D-galactonate 6-phosphate ⇌ Glyceraldehyde 3-phosphate + Pyruvate | cytosol | 4.1.2.21 | EC12264_RS10520 or (EC12264_RS14240 or WP_071524591.1) | -
Tagatose-bisphosphate aldolase | D-Tagatose 1,6-biphosphate ⇌ Dihydroxyacetone phosphate + Glyceraldehyde 3-phosphate | cytosol | 4.1.2.40 | EC12264_RS14640 | -
galactitol-1-phosphate:NAD+ oxidoreductase | Galactitol 1-phosphate + NAD+ ⇌ L-Tagatose 6-phosphate + NADH | cytosol | - | EC12264_RS19675 or WP_000844200.1 | -
3-Ketolactose galactohydrolase | 3-Ketolactose + H2O ⇌ 3-Keto-beta-D-galactose + beta D-glucose | cytosol | - | EC12264_RS21235 | -
b-galactosidase | H2O + Lactose → D-Galactose + D-glucose | cytosol | 3.2.1.23 | EC12264_RS21235 or EC12264_RS21235 | -
D-Galactose:NAD+ 1-oxidoreductase | D-Galactose + H+ + NADH ⇌ galactitol + NAD+ | cytosol | - | WP_001058807.1 | -
D-Galactose:NADP+ 1-Oxidoreductase | D-Galactose + H+ + NADPH ⇌ galactitol + NADP+ | cytosol | 1.1.1.21 | WP_001058807.1 | -
Galactokinase | ATP + D-Galactose → ADP + D-galactopyranose 1-phosphate + H+ | cytosol | 2.7.1.6 | WP_000053415.1 or EC12264_RS23080 | -
Galactose-1-Phosphate Uridylyltransferase | D-galactopyranose 1-phosphate + H+ + UTP ⇌ Diphosphate + UDP-D-galactose(2-) | cytosol | 2.7.7.10, 2.7.7.64 | EC12264_RS23085 or WP_000191532.1 | -
UDPglucose 4-Epimerase | UDPglucose ⇌ UDP-D-galactose(2-) | cytosol | 5.1.3.2 | EC12264_RS19930 or WP_001265443.1 or EC12264_RS19895 or EC12264_RS23090 | -
UDPglucose-Hexose-1-Phosphate Uridylyltransferase | D-galactopyranose 1-phosphate + UDPglucose ⇌ D-Glucose 1-phosphate + UDP-D-galactose(2-) | cytosol | 2.7.7.12 | - | -
UTP-Glucose-1-Phosphate Uridylyltransferase | D-Glucose 1-phosphate + H+ + UTP ⇌ Diphosphate + UDPglucose | cytosol | 2.7.7.9 | EC12264_RS24865 or WP_000718995.1 or EC12264_RS19900 | -
1,4-Lactone hydroxyacylhydrolase | 1,4-Lactone + H2O ⇌ 4-Hydroxyacid + H+ | cytosol | - | WP_000635528.1 | -

Genes: EC12264_RS10515, EC12264_RS10520, EC12264_RS14240, WP_071524591.1, WP_001058807.1, WP_000151734.1, EC12264_RS00855, EC12264_RS10525, WP_000053415.1, EC12264_RS23080, EC12264_RS23085, WP_000191532.1, EC12264_RS24865, WP_000718995.1, EC12264_RS19900, EC12264_RS19675, WP_000844200.1, EC12264_RS21235, WP_000635528.1, EC12264_RS14640, EC12264_RS19930, WP_001265443.1, EC12264_RS19895, EC12264_RS23090

Subsystem: Galactose metabolism